One subsystem of AGORA2 Clostridium beijerinckii NCIMB 8052, a genome-scale metabolic model of Clostridium beijerinckii NCIMB 8052, version 2.01: 25 reactions and 33 genes.

1. 1-Pyrroline-4-hydroxy-2-carboxylate aminohydrolase (decyclizing), EC 3.5.4.22
   1-Pyrroline-4-hydroxy-2-carboxylate + H2O + H+ ⇌ 2,5-Dioxopentanoate + Ammonium  (cytosol)
   Genes: g.689.peg.870

2. Trans-aconitate methyltransferase, EC 2.1.1.144
   trans-Aconitate + S-Adenosyl-L-methionine → E-3-carboxy-2-pentenedioate 6-methyl ester + S-Adenosyl-L-homocysteine  (cytosol)
   Genes: g.689.peg.2369

3. acetylornithine transaminase, EC 2.6.1.11
   N(2)-acetyl-L-ornithine + 2-Oxoglutarate ⇌ 2-acetamido-5-oxopentanoate + L-glutamate  (cytosol)
   Genes: 290402.41.4693_7.peg

4. glutamate 5-kinase, EC 2.7.2.11
   ATP + L-glutamate → ADP + L-Glutamate 5-phosphate  (cytosol)
   Genes: 290402.41.24.peg

5. ornithine transacetylase, EC 2.3.1.35
   N(2)-acetyl-L-ornithine + L-glutamate ⇌ N-acetyl-L-glutamate(2-) + Ornithine  (cytosol)
   Genes: 290402.41.2029.peg

6. acetylglutamate kinase, EC 2.7.2.8
   N-acetyl-L-glutamate(2-) + ATP → N-acetyl-L-gamma-glutamyl phosphate(3-) + ADP  (cytosol)
   Genes: 290402.41.4694_19_1.peg

7. putative succinylornthine synthesis (hypothetical reaction)
   Ornithine + Succinate → H2O + N2-Succinyl-L-ornithine  (cytosol)

8. Adenosylmethionine Decarboxylase, EC 4.1.1.50
   S-Adenosyl-L-methionine + H+ ⇌ S-Adenosylmethioninamine + CO2  (cytosol)
   Genes: g.689.peg.3733

9. allophanate hydrolase, EC 3.5.1.54
   Allophanate + H2O + 3 H+ → 2 CO2 + 2 Ammonium  (cytosol)
   Genes: g.689.peg.2035 and g.689.peg.2616

10. arginine decarboxylase, EC 4.1.1.19
   L-arginine + H+ → agmatinium(2+) + CO2  (cytosol)
   Genes: g.689.peg.3617

11. Agmantine deiminase, EC 3.5.3.12
   agmatinium(2+) + H2O → N-Carbamoylputrescine + Ammonium  (cytosol)
   Genes: g.689.peg.1181

12. Carbamate kinase
   ATP + CO2 + Ammonium → ADP + Carbamoyl phosphate + 2 H+  (cytosol)
   Genes: g.689.peg.1784

13. N-acetylornithine carbamoyltransferase, EC 2.1.3.9
   N(2)-acetyl-L-ornithine + Carbamoyl phosphate → N-Acetyl-L-citrulline + phosphate  (cytosol)
   Genes: 290402.34.peg.1948 or 290402.34.peg.2414 or 290402.34.peg.4440

14. L-Erythro-4-Hydroxyglutamate:2-Oxoglutarate Aminotransferase, EC 2.6.1.1
   2-Oxoglutarate + erythro-4-hydroxy-L-glutamate(1-) → 4-hydroxy-2-oxoglutarate(2-) + L-glutamate  (cytosol)
   Genes: g.689.peg.3819 or g.689.peg.1699 or g.689.peg.3377 or g.689.peg.3684 or g.689.peg.3593 or g.689.peg.4888

15. 2-dehydro-3-deoxy-phosphogluconate aldolase, EC 4.1.2.14
   4-hydroxy-2-oxoglutarate(2-) ⇌ glyoxylate + Pyruvate  (cytosol)
   Genes: ((g.689.peg.1677 or g.689.peg.4047 or g.689.peg.778) and (g.689.peg.1677 or g.689.peg.778 or g.689.peg.4047)) or (g.689.peg.778 or g.689.peg.4047 or g.689.peg.1677)

16. gamma-glutamyl-gamma aminobutyric acid dehydrogenase, EC 1.2.1.-
   gamma-glutamyl-gamma-butyraldehyde + H2O + NADP+ ⇌ gamma-glutamyl-gamma aminobutyric acid + 2 H+ + NADPH  (cytosol)
   Genes: g.689.peg.4111 or g.689.peg.286

17. Gamma-glutamyl-gamma aminobutyric acid dehydrogenase, NAD, EC 1.2.1.-
   gamma-glutamyl-gamma-butyraldehyde + H2O + NAD+ ⇌ gamma-glutamyl-gamma aminobutyric acid + 2 H+ + NADH  (cytosol)
   Genes: g.689.peg.4111 or g.689.peg.286

18. methylthioadenosine nucleosidase, EC 3.2.2.16
   5-Methylthioadenosine + H2O → 5-Methylthio-D-ribose + Adenine  (cytosol)
   Genes: g.689.peg.4825 and g.689.peg.4825

19. L-ProlineNADP+ 5-oxidoreductase, EC 1.5.1.2
   NADP+ + L-proline ⇌ 1-Pyrroline-5-carboxylate + 2 H+ + NADPH  (cytosol)
   Genes: 290402.34.peg.4993

20. L-ProlineNAD+ 5-Oxidoreductase, EC 1.5.1.2, 1.5.99.8
   NAD+ + L-proline → 1-Pyrroline-5-carboxylate + 2 H+ + NADH  (cytosol)
   Genes: g.689.peg.4428

21. Putrescine Transaminase, EC 2.6.1.29
   2-Oxoglutarate + Putrescine → 4-Aminobutanal + L-glutamate  (cytosol)
   Genes: g.689.peg.4170

22. Spermidine acetyltransferase, EC 2.3.1.57
   Acetyl-CoA + Spermidine → N(1)-acetylspermidinium(2+) + CoA + H+  (cytosol)
   Genes: g.689.peg.3079 or g.689.peg.3443

23. Spermidine acetyltransferase (N8), EC 2.3.1.57, 2.6.1.29
   Acetyl-CoA + Spermidine → CoA + H+ + N(8)-acetylspermidinium(2+)  (cytosol)
   Genes: g.689.peg.3443 or g.689.peg.3079

24. N-succinyl-L-citrulline desuccinylase (spontaneous)
   H2O + N-succinyl-L-citrulline → L-citrulline + H+ + Succinate  (cytosol)

25. urease, EC 3.5.1.5
   H2O + 2 H+ + Urea → CO2 + 2 Ammonium  (cytosol)
   Genes: g.689.peg.1311

Subsystem: Arginine and proline metabolism